One subsystem of Path2Models BMID000000141294, a genome-scale metabolic model of Bifidobacterium animalis subsp. lactis (strain DSM 10140 / JCM 10602 / LMG 18314): 3 reactions and 1 gene.
The model assigns no subsystems; reactions are grouped by the KEGG pathway of their KEGG reaction, so a group may be only a fragment of its pathway. Arrows are two-way because the pipeline did not curate directions.

1. ATP:FMN adenylyltransferase, EC 2.7.7.2
   H(+) + ATP + flavin mononucleotide <-> diphosphate(3-) + FAD  (intracellular)
   Genes: BALAT_RS02075
   KEGG R00161

2. ATP:riboflavin 5'-phosphotransferase, EC 2.7.1.26
   H(+) + flavin mononucleotide + ADP <-> riboflavin + ATP  (intracellular)
   Genes: BALAT_RS02075
   KEGG R00549

3. CTP:riboflavin 5'-phosphotransferase, EC 2.7.1.161
   H(+) + CDP + flavin mononucleotide <-> riboflavin + CTP(3-)  (intracellular)
   Genes: BALAT_RS02075
   KEGG R08574

Subsystem: Riboflavin metabolism